1395589.3 (emmamglass/PATHGENN): Lipopolysaccharide biosynthesis
Organism: Leptospira interrogans serovar Linhai str. 56609
17 reactions and 25 genes.
The model file names no subsystems; reactions are grouped by the subsystem or pathway that their identifiers have in BiGG, VMH, KEGG or MetaCyc, so a group may be only a fragment of its pathway.
Identifiers like synk:KR100_01405 are KEGG genes, often of other species, which seem to stand in for this genome's matching genes.

reaction | equation | compartment | EC | gene rule | PMID
rxn13940_c: D-glycero-D-manno-hepose 1-phosphate adenyltransferase | D-Glycero-D-manno-heptose1-phosphate + ATP => ADP-D-glycero-D-manno-heptose + PPi | cytosol | 2.7.7.70 | synk:KR100_01405 or lis:LIL_11659 or lis:LIL_11658 | -
rxn03511_c: ADP-D-glycero-D-manno-heptose 6-epimerase | ADP-D-glycero-D-manno-heptose <=> ADP-L-glycero-D-manno-heptose | cytosol | 5.1.3.20 | lil:LA_2326 | -
rxn13947_c: sedoheptulose 7-phosphate isomerase | Sedoheptulose7-phosphate <=> D-Glycero-D-manno-heptose7-phosphate | cytosol | 5.3.1.28 | lil:LA_1579 or lil:LA_2092 | -
rxn13941_c: D-glycero-D-manno-heptose 7-phosphate kinase | D-Glycero-D-manno-heptose7-phosphate + ATP <=> D-Glycero-D-manno-heptose1-7-bisphosphate + ADP + H+ | cytosol | 2.7.1.167 | synk:KR100_01405 or lis:LIL_11658 | -
rxn16611_c: D-glycero-alpha-D-manno-heptose 7-phosphate aldose-ketose-isomerase | Sedoheptulose7-phosphate <=> (5R)-5-[(1R)-1-hydroxy-2-(phosphonatooxy)ethyl]-alpha-D-lyxopyranose | cytosol | 5.3.1.28 | lil:LA_1579 or lil:LA_2092 | -
rxn32365_c: 2-Dehydro-3-deoxy-D-octonate-8-phosphate | H2O + Phosphoenolpyruvate + D-Arabinose5-phosphate => 3-Deoxy-D-manno-octulosonate8-phosphate + Phosphate | cytosol | 2.5.1.55, 4.1.2.16 | lil:LA_2408 or lis:LIL_12291 | -
rxn32076_c: 3-Deoxy-Manno-Octulosonate-8-Phosphatase | H2O + 3-Deoxy-D-manno-octulosonate8-phosphate => Phosphate + KDO | cytosol | 3.1.3.45 | lis:LIL_12281 | -
rxn02405_c: CTP:3-deoxy-D-manno-octulosonate cytidylyltransferase | KDO + CTP => CMP-KDO + PPi + H+ | cytosol | 2.7.7.38 | lyj:FKV23_08795 or lis:LIL_12283 or lil:LA_3573 | -
rxn03439_c: Cmp-3-Deoxy-D-Manno-Oct-2-Ulosonate:(Kdo)-Lipid Iva 3-Deoxy-D-Manno-Oct-2-Ulosonate Transferase | KDO-lipid IV(A) + CMP-KDO <=> kdo2-lipid iva + CMP + H+ | cytosol | 2.4.99.13 | lil:LA_1477 or hhl:Halha_2401 or abg:Asbog_01676 | -
rxn20026_c: LAUROYLACYLTRAN-RXN | kdo2-lipid iva + Dodecanoyl-ACP <=> Lauroyl-KDO2-lipid IV(A) + ACP | cytosol | 2.3.1.-, 2.3.1.241 | lis:LIL_13319 | -
rxn06723_c: (3R)-3-Hydroxymyristoyl-[Acyl-Carrier Protein]:Udp-3-O-[(3R)-3-Hydroxymyristoyl]-Alpha-D-Glucosamine N-Acetyltransferase | UDP-2,3-bis(3-hydroxytetradecanoyl)glucosamine + ACP <=> UDP-3-O-(beta-hydroxymyristoyl)-D-glucosamine + HMA | cytosol | 2.3.1.191 | lis:LIL_13156 or lis:LIL_13572 | -
rxn31098_c: LpxC deacetylase | UDP-3-O-(beta-hydroxymyristoyl)-N-acetylglucosamine + H2O <=> UDP-3-O-(beta-hydroxymyristoyl)-D-glucosamine + Acetate | cytosol | 3.5.1.108 | lis:LIL_11753 | -
rxn06729_c: (R)-3-Hydroxytetradecanoly-[Acyl-Carrier-Protein]:Udp-N-Acetyl-Glucosamine 3-O-(3-Hydroxytetradecanoyl)Transferase | UDP-N-acetylglucosamine + H+ + HMA <=> UDP-3-O-(beta-hydroxymyristoyl)-N-acetylglucosamine + ACP | cytosol | 2.3.1.129 | lil:LA_3949 | -
rxn03182_c: Cmp-3-Deoxy-D-Manno-Oct-2-Ulosonate:Lipid Iva 3-Deoxy-D-Manno-Oct-2-Ulosonate Transferase | CMP-KDO + Lipid IV(A) <=> KDO-lipid IV(A) + CMP + H+ | cytosol | 2.4.99.12 | lil:LA_1477 or hhl:Halha_2401 or abg:Asbog_01676 | -
rxn20046_c: Udp-2,3-Diacylglucosamine Pyrophosphatase | H2O + UDP-2,3-bis(3-hydroxytetradecanoyl)glucosamine => 2 H+ + UMP + Lipid X | cytosol | 3.6.1.54 | ant:Arnit_0892 | -
rxn03159_c: Udp-2,3-Bis(3-Hydroxytetradecanoyl)Glucosamine:2,3-Bis-(3-Hydroxytetradecanoyl)-Alpha-D-Glucosaminyl-1-Phosphate 2,3-Bis(3-Hydroxytetradecanoyl)-Glucosaminyltransferase | Lipid X + UDP-2,3-bis(3-hydroxytetradecanoyl)glucosamine <=> Lipid A disaccharide + UDP | cytosol | 2.4.1.182 | lis:LIL_11036 or hmc:HYPMC_2860 | -
rxn27286_c: Lipid-A 4'-Kinase | Lipid A disaccharide + ATP <=> Lipid IV(A) + ADP + H+ | cytosol | 2.7.1.130 | lis:LIL_10535 or paeu:BN889_03330 | -

Genes: lyj:FKV23_08795, lis:LIL_12283, lil:LA_3573, lis:LIL_10535, paeu:BN889_03330, lil:LA_1477, hhl:Halha_2401, abg:Asbog_01676, synk:KR100_01405, lis:LIL_11659, lis:LIL_11658, lil:LA_1579, lil:LA_2092, lil:LA_2326, lis:LIL_11753, lil:LA_2408, lis:LIL_12291, lis:LIL_12281, lis:LIL_13156, lis:LIL_13572, lis:LIL_11036, hmc:HYPMC_2860, lil:LA_3949, ant:Arnit_0892, lis:LIL_13319